Fatty acid biosynthesis in Saccharomyces cerevisiae S288C
Subsystem of S. cerevisiae genome-scale model (karinsasaki/metabolic-networks-modelling), a genome-scale metabolic model of Saccharomyces cerevisiae S288C. It holds 6 reactions and 5 genes.

reaction | equation | compartment | EC | gene rule | PMID
ERG10_1: Acetyl-CoA acetyltransferase | 2 acetyl-CoA_C23H38N7O17P3S <-> acetoacetyl-CoA_C25H40N7O18P3S + coenzyme A_C21H36N7O16P3S | cytosol | 2.3.1.9 | ERG10 | -
FAA2: Long-chain-fatty-acid--CoA ligase 2 | ATP_C10H16N5O13P3 + coenzyme A_C21H36N7O16P3S + long-chain carboxylate_C3H5O2R <-> acyl CoAs + AMP_C10H14N5O7P + diphosphate_H4O7P2 | cytosol | 6.2.1.3 | FAA2 | -
FAA3: Long-chain-fatty-acid--CoA ligase 3 | ATP_C10H16N5O13P3 + coenzyme A_C21H36N7O16P3S + long-chain carboxylate_C3H5O2R <-> acyl CoAs + AMP_C10H14N5O7P + diphosphate_H4O7P2 | cytosol | 6.2.1.3 | FAA3 | -
FAA1: Long-chain-fatty-acid--CoA ligase 1 | ATP_C10H16N5O13P3 + coenzyme A_C21H36N7O16P3S + long-chain carboxylate_C3H5O2R <-> acyl CoAs + AMP_C10H14N5O7P + diphosphate_H4O7P2 | cytosol | 6.2.1.3 | FAA1 | -
FAA4: Long-chain-fatty-acid--CoA ligase 4 | ATP_C10H16N5O13P3 + coenzyme A_C21H36N7O16P3S + long-chain carboxylate_C3H5O2R <-> acyl CoAs + AMP_C10H14N5O7P + diphosphate_H4O7P2 | cytosol | 6.2.1.3 | FAA4 | -
ERG10_2: Acetyl-CoA acetyltransferase | 2 acetyl-CoA_C23H38N7O17P3S <-> acetoacetyl-CoA_C25H40N7O18P3S + coenzyme A_C21H36N7O16P3S | mitochondria | 2.3.1.9 | ERG10 | -